SRR9275334.asm1 (Gibbons-Lab/2021_microbiome_course_data): Alanine, aspartate and glutamate metabolism
Organism: an organism or community that the file does not name
3 reactions and 2 genes.
The model file names no subsystems; reactions are grouped by the subsystem or pathway that their identifiers have in BiGG, VMH, KEGG or MetaCyc, so a group may be only a fragment of its pathway.

- 2-Oxoglutarate + Beta-Alanine <=> L-Glutamate + Malonate semialdehyde in the cytosol. 3-Aminopropanoate 2-oxoglutarate aminotransferase, encoded by k141_44_182.
- H+ + Malonate semialdehyde <=> Acetaldehyde + CO2 in the cytosol. MSADC, no gene assigned.
- L-Aspartate + H+ => L-Alanine + CO2 in the cytosol. Aspartate 4-decarboxylase (EC 4.1.1.12), encoded by k141_41_15. Rhea 12621, 12622; KEGG R00397; MetaNetX MNXR96078.